# One carbon pool by folate - Aggregatibacter aphrophilus NJ8700
KEGG pathway aap00670
Organism: Aggregatibacter aphrophilus NJ8700 (Prokaryotes > Bacteria > other Gammaproteobacteria > Aggregatibacter)
Derived from the reference map by orthology, which does not show that the pathway is active here.
Class: Metabolism > Metabolism of cofactors and vitamins

## C1-unit interconversion, prokaryotes (module M00140, partly present)
(1) Tetrahydrofolate <=> 5,10-Methylenetetrahydrofolate. 5,10-Methylenetetrahydrofolate + Glycine + H2O <=> Tetrahydrofolate + L-Serine (R00945, EC 2.1.2.1). Catalysed by glycine hydroxymethyltransferase: NT05HA_1325.
(2) 5,10-Methylenetetrahydrofolate <=> 5,10-Methenyltetrahydrofolate. 5,10-Methylenetetrahydrofolate + NADP+ <=> 5,10-Methenyltetrahydrofolate + NADPH (R01220, EC 1.5.1.5). Catalysed by methylenetetrahydrofolate dehydrogenase (NADP+) / methenyltetrahydrofolate cyclohydrolase: NT05HA_1689.
(3) 5,10-Methenyltetrahydrofolate <=> 10-Formyltetrahydrofolate. 5,10-Methenyltetrahydrofolate + H2O <=> 10-Formyltetrahydrofolate + H+ (R01655, EC 3.5.4.9). Catalysed by methylenetetrahydrofolate dehydrogenase (NADP+) / methenyltetrahydrofolate cyclohydrolase: NT05HA_1689.
(4) 10-Formyltetrahydrofolate <=> Tetrahydrofolate. Reaction R00943. No gene is listed for this step.

## Further reactions
- 5-Methyltetrahydrofolate <=> Tetrahydrofolate. 5-Methyltetrahydrofolate + L-Homocysteine <=> Tetrahydrofolate + L-Methionine (R00946, EC 2.1.1.13). Catalysed by 5-methyltetrahydrofolate--homocysteine methyltransferase: NT05HA_0674.
- 5,10-Methylenetetrahydrofolate <=> Dihydrofolate. dUMP + 5,10-Methylenetetrahydrofolate <=> Dihydrofolate + dTMP (R02101, EC 2.1.1.45). Catalysed by thymidylate synthase: NT05HA_0084.
- Dihydrofolate <=> Tetrahydrofolate. Tetrahydrofolate + NAD+ <=> Dihydrofolate + NADH + H+ (R00936, EC 1.5.1.3). Catalysed by dihydrofolate reductase: NT05HA_1524.
- Dihydrofolate <=> Tetrahydrofolate. Tetrahydrofolate + NADP+ <=> Dihydrofolate + NADPH + H+ (R00939, EC 1.5.1.3). Catalysed by dihydrofolate reductase: NT05HA_1524.
- 5,10-Methylenetetrahydrofolate => 5-Methyltetrahydrofolate. 5-Methyltetrahydrofolate + NAD+ <=> 5,10-Methylenetetrahydrofolate + NADH + H+ (R07168, EC 1.5.1.54). Catalysed by methylenetetrahydrofolate reductase (NADH): NT05HA_0300.
- Folinic acid => 5,10-Methenyltetrahydrofolate. ATP + Folinic acid + H+ <=> ADP + Orthophosphate + 5,10-Methenyltetrahydrofolate (R02301, EC 6.3.3.2). Catalysed by 5-formyltetrahydrofolate cyclo-ligase: NT05HA_2277.
- 5,10-Methenyltetrahydrofolate => Tetrahydrofolate. 5'-Phosphoribosylglycinamide + 5,10-Methenyltetrahydrofolate + H2O <=> 5'-Phosphoribosyl-N-formylglycinamide + Tetrahydrofolate (R04326, EC 2.1.2.2). Catalysed by phosphoribosylglycinamide formyltransferase 1: NT05HA_1763.
- 10-Formyltetrahydrofolate => Tetrahydrofolate. 10-Formyltetrahydrofolate + H2O <=> Formate + Tetrahydrofolate (R00944, EC 3.5.1.10). Catalysed by formyltetrahydrofolate deformylase: NT05HA_0883.
- 10-Formyltetrahydrofolate => Tetrahydrofolate. L-Methionyl-tRNA + 10-Formyltetrahydrofolate <=> Tetrahydrofolate + N-Formylmethionyl-tRNA (R03940, EC 2.1.2.9). Catalysed by methionyl-tRNA formyltransferase: NT05HA_2137.
- 10-Formyltetrahydrofolate <=> Tetrahydrofolate. 10-Formyltetrahydrofolate + 5'-Phosphoribosylglycinamide <=> Tetrahydrofolate + 5'-Phosphoribosyl-N-formylglycinamide (R04325, EC 2.1.2.2). Catalysed by phosphoribosylglycinamide formyltransferase 1: NT05HA_1763.
- 10-Formyltetrahydrofolate <=> Tetrahydrofolate. 10-Formyltetrahydrofolate + 1-(5'-Phosphoribosyl)-5-amino-4-imidazolecarboxamide <=> Tetrahydrofolate + 1-(5'-Phosphoribosyl)-5-formamido-4-imidazolecarboxamide (R04560, EC 2.1.2.3). Catalysed by phosphoribosylaminoimidazolecarboxamide formyltransferase / IMP cyclohydrolase: NT05HA_1329.
- Folate => Tetrahydrofolate. Tetrahydrofolate + 2 NAD+ <=> Folate + 2 NADH + 2 H+ (R00937, EC 1.5.1.3). Catalysed by dihydrofolate reductase: NT05HA_1524.
- Folate => Tetrahydrofolate. Tetrahydrofolate + 2 NADP+ <=> Folate + 2 NADPH + 2 H+ (R00940, EC 1.5.1.3). Catalysed by dihydrofolate reductase: NT05HA_1524.
- Folate <=> Dihydrofolate. Dihydrofolate + NAD+ <=> Folate + NADH + H+ (R02235, EC 1.5.1.3). Catalysed by dihydrofolate reductase: NT05HA_1524.
- Folate <=> Dihydrofolate. Dihydrofolate + NADP+ <=> Folate + NADPH + H+ (R02236, EC 1.5.1.3). Catalysed by dihydrofolate reductase: NT05HA_1524.

## Modules complete in this genome
- Tetrahydrofolate biosynthesis, GTP => THF (M00126)
